One subsystem of iFF708 (Sophlechim/Modelagem-in-silico-de-plataformas-microbianas-em-escala-gen-mica), a genome-scale metabolic model of Saccharomyces cerevisiae S288C: 282 reactions and 75 genes (part 1 of 2).

reaction | equation | compartment | EC | gene rule | PMID
General amino acid permease AGP3 | H(+) [extracellular space] + L-aspartate_C4H7NO4 [extracellular space] <-> L-aspartate_C4H7NO4 [cytosol] | several | - | AGP3 [YFL055W] | -
Dicarboxylic amino acid permease | H(+) [extracellular space] + L-aspartate_C4H7NO4 [extracellular space] <-> L-aspartate_C4H7NO4 [cytosol] | several | - | DIP5 [YPL265W] | -
General amino-acid permease GAP1 | H(+) [extracellular space] + L-aspartate_C4H7NO4 [extracellular space] <-> L-aspartate_C4H7NO4 [cytosol] | several | - | GAP1 [YKR039W] | -
General amino acid permease AGP3 | L-glutamate_C5H9NO4 [extracellular space] <-> L-glutamate_C5H9NO4 [cytosol] | several | - | AGP3 [YFL055W] | -
General amino acid permease AGP1 | L-glutamate_C5H9NO4 [extracellular space] <-> L-glutamate_C5H9NO4 [cytosol] | several | - | AGP1 [YCL025C] | -
Dicarboxylic amino acid permease | L-glutamate_C5H9NO4 [extracellular space] <-> L-glutamate_C5H9NO4 [cytosol] | several | - | DIP5 [YPL265W] | -
General amino-acid permease GAP1 | L-glutamate_C5H9NO4 [extracellular space] <-> L-glutamate_C5H9NO4 [cytosol] | several | - | GAP1 [YKR039W] | -
Sugar transporter STL1 | L-glutamate_C5H9NO4 [extracellular space] <-> L-glutamate_C5H9NO4 [cytosol] | several | - | STL1 [YDR536W] | -
Sugar transporter STL1 | L-glutamate_C5H9NO4 [extracellular space] <-> L-glutamate_C5H9NO4 [cytosol] | several | - | STL1 [YDR536W] | -
Inorganic phosphate transporter | H(+) [extracellular space] + phosphate_H3O4P [extracellular space] <-> phosphate_H3O4P [cytosol] | several | - | PHO84 [YML123C] | -
General amino acid permease AGP3 | H(+) [extracellular space] + L-serine_C3H7NO3 [extracellular space] <-> L-serine_C3H7NO3 [cytosol] | several | - | AGP3 [YFL055W] | -
General amino acid permease AGP1 | H(+) [extracellular space] + L-serine_C3H7NO3 [extracellular space] <-> L-serine_C3H7NO3 [cytosol] | several | - | AGP1 [YCL025C] | -
General amino-acid permease GAP1 | H(+) [extracellular space] + L-serine_C3H7NO3 [extracellular space] <-> L-serine_C3H7NO3 [cytosol] | several | - | GAP1 [YKR039W] | -
Dicarboxylic amino acid permease | H(+) [extracellular space] + L-serine_C3H7NO3 [extracellular space] <-> L-serine_C3H7NO3 [cytosol] | several | - | DIP5 [YPL265W] | -
High-affinity glutamine permease | H(+) [extracellular space] + L-serine_C3H7NO3 [extracellular space] <-> L-serine_C3H7NO3 [cytosol] | several | - | GNP1 [YDR508C] | -
Ammonium transporter MEP3 | NH3_H3N [extracellular space] <-> NH3_H3N [cytosol] | several | - | MEP3 [YPR138C] | -
Ammonium transporter MEP1 | NH3_H3N [extracellular space] <-> NH3_H3N [cytosol] | several | - | MEP1 [YGR121C] | -
Ammonium transporter MEP2 | NH3_H3N [extracellular space] <-> NH3_H3N [cytosol] | several | - | MEP2 [YNL142W] | -
Transport of spermine, extracellular | spermine_C10H26N4 [extracellular space] -> spermine_C10H26N4 [cytosol] | several | - | - | -
Transport of hypoxanthine, extracellular | H(+) [extracellular space] + hypoxanthine_C5H4N4O [extracellular space] <-> hypoxanthine_C5H4N4O [cytosol] | several | - | - | -
Probable glucose transporter HXT5 | alpha-D-glucose_C6H12O6 [extracellular space] -> alpha-D-glucose_C6H12O6 [cytosol] | several | - | HXT5 [YHR096C] | -
Probable glucose transporter HXT5 | D-fructose_C6H12O6 [extracellular space] -> D-fructose_C6H12O6 [cytosol] | several | - | HXT5 [YHR096C] | -
Probable glucose transporter HXT5 | alpha-D-mannose_C6H12O6 [extracellular space] -> alpha-D-mannose_C6H12O6 [cytosol] | several | - | HXT5 [YHR096C] | -
Hexose transporter HXT11 | alpha-D-mannose_C6H12O6 [extracellular space] -> alpha-D-mannose_C6H12O6 [cytosol] | several | - | HXT11 [YOL156W] | -
Hexose transporter HXT11 | D-fructose_C6H12O6 [extracellular space] -> D-fructose_C6H12O6 [cytosol] | several | - | HXT11 [YOL156W] | -
Transport of oxidized glutathione, extracellular | oxidized glutathione_C20H32N6O12S2 [extracellular space] -> oxidized glutathione_C20H32N6O12S2 [cytosol] | several | - | - | -
Hexose transporter HXT11 | alpha-D-glucose_C6H12O6 [extracellular space] -> alpha-D-glucose_C6H12O6 [cytosol] | several | - | HXT11 [YOL156W] | -
Transport of nucleosides and deoxynucleoside, extracellular | deoxyuridine_C9H12N2O5 [extracellular space] + H(+) [extracellular space] -> deoxyuridine_C9H12N2O5 [cytosol] | several | - | - | -
Hexose transporter HXT11 | D-galactose_C6H12O6 [extracellular space] -> D-galactose_C6H12O6 [cytosol] | several | - | HXT11 [YOL156W] | -
Hexose transporter HXT11 | alpha-D-glucose_C6H12O6 [extracellular space] -> alpha-D-glucose_C6H12O6 [cytosol] | several | - | HXT11 [YOL156W] | -
Transport of oxygen, extracellular | oxygen [extracellular space] <-> oxygen [cytosol] | several | - | - | -
Transport of formate, extracellular | formate_CH2O2 [extracellular space] <-> formate_CH2O2 [cytosol] | several | - | - | -
Galactose transporter | D-galactose_C6H12O6 [extracellular space] -> D-galactose_C6H12O6 [cytosol] | several | - | GAL2 [YLR081W] | -
Transport of pimelic acid, extracellular | pimelic acid_C7H12O4 [extracellular space] -> pimelic acid_C7H12O4 [cytosol] | several | - | - | -
Transport of xanthine, extracellular | xanthine_C5H4N4O2 [extracellular space] <-> xanthine_C5H4N4O2 [cytosol] | several | - | - | -
Purine-cytosine permease FCY22 | H(+) [extracellular space] + cytosine_C4H5N3O [extracellular space] -> cytosine_C4H5N3O [cytosol] | several | - | FCY22 [YER060W-A] | -
High-affinity hexose transporter HXT6 | alpha-D-glucose_C6H12O6 [extracellular space] -> alpha-D-glucose_C6H12O6 [cytosol] | several | - | HXT3 [YDR345C] | -
Purine-cytosine permease FCY22 | guanine_C5H5N5O [extracellular space] + H(+) [extracellular space] <-> guanine_C5H5N5O [cytosol] | several | - | FCY22 [YER060W-A] | -
Purine-cytosine permease FCY2 | guanine_C5H5N5O [extracellular space] + H(+) [extracellular space] <-> guanine_C5H5N5O [cytosol] | several | - | FCY2 [YER056C] | -
Vitamin B6 transporter TPN1 | guanine_C5H5N5O [extracellular space] + H(+) [extracellular space] <-> guanine_C5H5N5O [cytosol] | several | - | TPN1 [YGL186C] | -
Purine-cytosine permease FCY21 | guanine_C5H5N5O [extracellular space] + H(+) [extracellular space] <-> guanine_C5H5N5O [cytosol] | several | - | FCY21 [YER060W] | -
High-affinity hexose transporter HXT6 | D-fructose_C6H12O6 [extracellular space] -> D-fructose_C6H12O6 [cytosol] | several | - | HXT3 [YDR345C] | -
Purine-cytosine permease FCY22 | adenine_C5H5N5 [extracellular space] + H(+) [extracellular space] -> adenine_C5H5N5 [cytosol] | several | - | FCY22 [YER060W-A] | -
Transport of D-glucosamine 6-phosphate, extracellular | D-glucosamine 6-phosphate_C6H14NO8P [extracellular space] <-> D-glucosamine 6-phosphate_C6H14NO8P [cytosol] | several | - | - | -
High-affinity hexose transporter HXT6 | alpha-D-mannose_C6H12O6 [extracellular space] -> alpha-D-mannose_C6H12O6 [cytosol] | several | - | HXT3 [YDR345C] | -
Transport of fucose, extracellular | H(+) [extracellular space] + beta-D-fucose_C6H12O5 [extracellular space] <-> beta-D-fucose_C6H12O5 [cytosol] | several | - | - | -
Putative thiamine transporter YOR071C | H(+) [extracellular space] + thiamin_C12H17N4OS [extracellular space] -> thiamin_C12H17N4OS [cytosol] | several | - | NRT1 [YOR071C] | -
Transport of thymine, extracellular | thymine_C5H6N2O2 [extracellular space] <-> thymine_C5H6N2O2 [cytosol] + H(+) [extracellular space] | several | - | - | -
acetate transport via proton symport | acetate_C2H4O2 [extracellular space] + H(+) [extracellular space] <-> acetate_C2H4O2 [cytosol] | several | - | BPH1 [YCR032W] | -
Transport of 7,8-diaminononanoate, extracellular | 7,8-diaminononanoate_C9H20N2O2 [extracellular space] + H(+) [extracellular space] <-> 7,8-diaminononanoate_C9H20N2O2 [cytosol] | several | - | - | -
Transport of 8-amino-7-oxononanoate, extracellular | 8-amino-7-oxononanoate_C9H17NO3 [extracellular space] + H(+) [extracellular space] <-> 8-amino-7-oxononanoate_C9H17NO3 [cytosol] | several | - | - | -
Transport of fatty acids, extracellular | palmitic acid_C16H32O2 [extracellular space] -> palmitic acid_C16H32O2 [cytosol] | several | - | - | -
Myo-inositol transporter 2 | myo-inositol_C6H12O6 [extracellular space] + H(+) [extracellular space] -> myo-inositol_C6H12O6 [cytosol] | several | - | ITR2 [YOL103W] | -
Hexose transporter HXT9 | alpha-D-glucose_C6H12O6 [extracellular space] -> alpha-D-glucose_C6H12O6 [cytosol] | several | - | HXT9 [YJL219W] | -
Hexose transporter HXT9 | D-galactose_C6H12O6 [extracellular space] -> D-galactose_C6H12O6 [cytosol] | several | - | HXT9 [YJL219W] | -
Carboxylic acid transporter protein homolog | H(+) [extracellular space] + pyruvate_C3H4O3 [extracellular space] -> pyruvate_C3H4O3 [cytosol] | several | - | JEN1 [YKL217W] | -
Hexose transporter HXT9 | D-fructose_C6H12O6 [extracellular space] -> D-fructose_C6H12O6 [cytosol] | several | - | HXT9 [YJL219W] | -
Carboxylic acid transporter protein homolog | H(+) [extracellular space] + (R)-lactate_C3H6O3 [extracellular space] <-> (R)-lactate_C3H6O3 [cytosol] | several | - | JEN1 [YKL217W] | -
Hexose transporter HXT9 | alpha-D-mannose_C6H12O6 [extracellular space] -> alpha-D-mannose_C6H12O6 [cytosol] | several | - | HXT9 [YJL219W] | -
Myo-inositol transporter 1 | myo-inositol_C6H12O6 [extracellular space] + H(+) [extracellular space] -> myo-inositol_C6H12O6 [cytosol] | several | - | ITR1 [YDR497C] | -
Transport of fatty acids, extracellular | myristic acid_C14H28O2 [extracellular space] -> myristic acid_C14H28O2 [cytosol] | several | - | - | -
7-keto 8-aminopelargonic acid transporter | H(+) [extracellular space] + biotin_C10H16N2O3S [extracellular space] -> biotin_C10H16N2O3S [cytosol] | several | - | BIO5 [YNR056C] | -
H(+)/biotin symporter | H(+) [extracellular space] + biotin_C10H16N2O3S [extracellular space] <-> biotin_C10H16N2O3S [cytosol] | several | - | VHT1 [YGR065C] | -
High-affinity potassium transport protein | potassium [extracellular space] + H(+) [extracellular space] <-> potassium [cytosol] | several | - | TRK1 [YJL129C] | -
General amino acid permease AGP1 | H(+) [extracellular space] + L-glutamine_C5H10N2O3 [extracellular space] <-> L-glutamine_C5H10N2O3 [cytosol] | several | - | AGP1 [YCL025C] | -
Dicarboxylic amino acid permease | H(+) [extracellular space] + L-glutamine_C5H10N2O3 [extracellular space] <-> L-glutamine_C5H10N2O3 [cytosol] | several | - | DIP5 [YPL265W] | -
General amino-acid permease GAP1 | H(+) [extracellular space] + L-glutamine_C5H10N2O3 [extracellular space] <-> L-glutamine_C5H10N2O3 [cytosol] | several | - | GAP1 [YKR039W] | -
High-affinity glutamine permease | H(+) [extracellular space] + L-glutamine_C5H10N2O3 [extracellular space] <-> L-glutamine_C5H10N2O3 [cytosol] | several | - | GNP1 [YDR508C] | -
General amino acid permease AGP1 | L-asparagine_C4H8N2O3 [extracellular space] + H(+) [extracellular space] <-> L-asparagine_C4H8N2O3 [cytosol] | several | - | AGP1 [YCL025C] | -
Dicarboxylic amino acid permease | L-asparagine_C4H8N2O3 [extracellular space] + H(+) [extracellular space] <-> L-asparagine_C4H8N2O3 [cytosol] | several | - | DIP5 [YPL265W] | -
General amino-acid permease GAP1 | L-asparagine_C4H8N2O3 [extracellular space] + H(+) [extracellular space] <-> L-asparagine_C4H8N2O3 [cytosol] | several | - | GAP1 [YKR039W] | -
High-affinity glutamine permease | L-asparagine_C4H8N2O3 [extracellular space] + H(+) [extracellular space] <-> L-asparagine_C4H8N2O3 [cytosol] | several | - | GNP1 [YDR508C] | -
General amino acid permease AGP1 | H(+) [extracellular space] + L-isoleucine_C6H13NO2 [extracellular space] <-> L-isoleucine_C6H13NO2 [cytosol] | several | - | AGP1 [YCL025C] | -
Leu/Val/Ile amino-acid permease | H(+) [extracellular space] + L-isoleucine_C6H13NO2 [extracellular space] <-> L-isoleucine_C6H13NO2 [cytosol] | several | - | BAP2 [YBR068C] | -
Valine/tyrosine/tryptophan amino-acid permease | H(+) [extracellular space] + L-isoleucine_C6H13NO2 [extracellular space] <-> L-isoleucine_C6H13NO2 [cytosol] | several | - | TAT1 [YBR069C] | -
Valine/tyrosine/tryptophan amino-acid permease | H(+) [extracellular space] + L-isoleucine_C6H13NO2 [extracellular space] <-> L-isoleucine_C6H13NO2 [cytosol] | several | - | TAT1 [YBR069C] | -
General amino-acid permease GAP1 | H(+) [extracellular space] + L-isoleucine_C6H13NO2 [extracellular space] <-> L-isoleucine_C6H13NO2 [cytosol] | several | - | GAP1 [YKR039W] | -
Valine amino-acid permease | H(+) [extracellular space] + L-isoleucine_C6H13NO2 [extracellular space] <-> L-isoleucine_C6H13NO2 [cytosol] | several | - | BAP3 [YDR046C] | -
General amino acid permease AGP1 | H(+) [extracellular space] + L-histidine_C6H9N3O2 [extracellular space] <-> L-histidine_C6H9N3O2 [cytosol] | several | - | AGP1 [YCL025C] | -
Valine/tyrosine/tryptophan amino-acid permease | H(+) [extracellular space] + L-histidine_C6H9N3O2 [extracellular space] <-> L-histidine_C6H9N3O2 [cytosol] | several | - | TAT1 [YBR069C] | -
Histidine permease | H(+) [extracellular space] + L-histidine_C6H9N3O2 [extracellular space] <-> L-histidine_C6H9N3O2 [cytosol] | several | - | HIP1 [YGR191W] | -
General amino-acid permease GAP1 | H(+) [extracellular space] + L-histidine_C6H9N3O2 [extracellular space] <-> L-histidine_C6H9N3O2 [cytosol] | several | - | GAP1 [YKR039W] | -
General amino acid permease AGP1 | L-methionine_C5H11NO2S [extracellular space] + H(+) [extracellular space] <-> L-methionine_C5H11NO2S [cytosol] | several | - | AGP1 [YCL025C] | -
Leu/Val/Ile amino-acid permease | L-methionine_C5H11NO2S [extracellular space] + H(+) [extracellular space] <-> L-methionine_C5H11NO2S [cytosol] | several | - | BAP2 [YBR068C] | -
General amino-acid permease GAP1 | L-methionine_C5H11NO2S [extracellular space] + H(+) [extracellular space] <-> L-methionine_C5H11NO2S [cytosol] | several | - | GAP1 [YKR039W] | -
Low-affinity methionine permease | L-methionine_C5H11NO2S [extracellular space] + H(+) [extracellular space] <-> L-methionine_C5H11NO2S [cytosol] | several | - | MUP3 [YHL036W] | -
High-affinity methionine permease | L-methionine_C5H11NO2S [extracellular space] + H(+) [extracellular space] <-> L-methionine_C5H11NO2S [cytosol] | several | - | MUP1 [YGR055W] | -
Valine amino-acid permease | L-methionine_C5H11NO2S [extracellular space] + H(+) [extracellular space] <-> L-methionine_C5H11NO2S [cytosol] | several | - | BAP3 [YDR046C] | -
High-affinity glutamine permease | L-methionine_C5H11NO2S [extracellular space] + H(+) [extracellular space] <-> L-methionine_C5H11NO2S [cytosol] | several | - | GNP1 [YDR508C] | -
General amino acid permease AGP1 | L-leucine_C6H13NO2 [extracellular space] + H(+) [extracellular space] <-> L-leucine_C6H13NO2 [cytosol] | several | - | AGP1 [YCL025C] | -
Leu/Val/Ile amino-acid permease | L-leucine_C6H13NO2 [extracellular space] + H(+) [extracellular space] <-> L-leucine_C6H13NO2 [cytosol] | several | - | BAP2 [YBR068C] | -
Valine/tyrosine/tryptophan amino-acid permease | L-leucine_C6H13NO2 [extracellular space] + H(+) [extracellular space] <-> L-leucine_C6H13NO2 [cytosol] | several | - | TAT1 [YBR069C] | -
Valine/tyrosine/tryptophan amino-acid permease | L-leucine_C6H13NO2 [extracellular space] + H(+) [extracellular space] <-> L-leucine_C6H13NO2 [cytosol] | several | - | TAT1 [YBR069C] | -
General amino-acid permease GAP1 | L-leucine_C6H13NO2 [extracellular space] + H(+) [extracellular space] <-> L-leucine_C6H13NO2 [cytosol] | several | - | GAP1 [YKR039W] | -
Valine amino-acid permease | L-leucine_C6H13NO2 [extracellular space] + H(+) [extracellular space] <-> L-leucine_C6H13NO2 [cytosol] | several | - | BAP3 [YDR046C] | -
High-affinity glutamine permease | L-leucine_C6H13NO2 [extracellular space] + H(+) [extracellular space] <-> L-leucine_C6H13NO2 [cytosol] | several | - | GNP1 [YDR508C] | -
General amino acid permease AGP1 | L-phenylalanine_C9H11NO2 [extracellular space] + H(+) [extracellular space] <-> L-phenylalanine_C9H11NO2 [cytosol] | several | - | AGP1 [YCL025C] | -
Leu/Val/Ile amino-acid permease | L-phenylalanine_C9H11NO2 [extracellular space] + H(+) [extracellular space] <-> L-phenylalanine_C9H11NO2 [cytosol] | several | - | BAP2 [YBR068C] | -
General amino-acid permease GAP1 | L-phenylalanine_C9H11NO2 [extracellular space] + H(+) [extracellular space] <-> L-phenylalanine_C9H11NO2 [cytosol] | several | - | GAP1 [YKR039W] | -
Tryptophan permease | L-phenylalanine_C9H11NO2 [extracellular space] + H(+) [extracellular space] <-> L-phenylalanine_C9H11NO2 [cytosol] | several | - | TAT2 [YOL020W] | -
Valine amino-acid permease | L-phenylalanine_C9H11NO2 [extracellular space] + H(+) [extracellular space] <-> L-phenylalanine_C9H11NO2 [cytosol] | several | - | BAP3 [YDR046C] | -
Leu/Val/Ile amino-acid permease | H(+) [extracellular space] + L-cysteine_C3H7NO2S [extracellular space] <-> L-cysteine_C3H7NO2S [cytosol] | several | - | BAP2 [YBR068C] | -
Valine/tyrosine/tryptophan amino-acid permease | H(+) [extracellular space] + L-cysteine_C3H7NO2S [extracellular space] <-> L-cysteine_C3H7NO2S [cytosol] | several | - | TAT1 [YBR069C] | -
Tryptophan permease | H(+) [extracellular space] + L-cysteine_C3H7NO2S [extracellular space] <-> L-cysteine_C3H7NO2S [cytosol] | several | - | TAT2 [YOL020W] | -
Valine amino-acid permease | H(+) [extracellular space] + L-cysteine_C3H7NO2S [extracellular space] <-> L-cysteine_C3H7NO2S [cytosol] | several | - | BAP3 [YDR046C] | -
General amino-acid permease GAP1 | H(+) [extracellular space] + L-cysteine_C3H7NO2S [extracellular space] <-> L-cysteine_C3H7NO2S [cytosol] | several | - | GAP1 [YKR039W] | -
High-affinity glutamine permease | H(+) [extracellular space] + L-cysteine_C3H7NO2S [extracellular space] <-> L-cysteine_C3H7NO2S [cytosol] | several | - | GNP1 [YDR508C] | -
Leu/Val/Ile amino-acid permease | H(+) [extracellular space] + L-tryptophan_C11H12N2O2 [extracellular space] <-> L-tryptophan_C11H12N2O2 [cytosol] | several | - | BAP2 [YBR068C] | -
Valine/tyrosine/tryptophan amino-acid permease | H(+) [extracellular space] + L-tryptophan_C11H12N2O2 [extracellular space] <-> L-tryptophan_C11H12N2O2 [cytosol] | several | - | TAT1 [YBR069C] | -
General amino-acid permease GAP1 | H(+) [extracellular space] + L-tryptophan_C11H12N2O2 [extracellular space] <-> L-tryptophan_C11H12N2O2 [cytosol] | several | - | GAP1 [YKR039W] | -
Tryptophan permease | H(+) [extracellular space] + L-tryptophan_C11H12N2O2 [extracellular space] <-> L-tryptophan_C11H12N2O2 [cytosol] | several | - | TAT2 [YOL020W] | -
Valine amino-acid permease | H(+) [extracellular space] + L-tryptophan_C11H12N2O2 [extracellular space] <-> L-tryptophan_C11H12N2O2 [cytosol] | several | - | BAP3 [YDR046C] | -
Valine/tyrosine/tryptophan amino-acid permease | H(+) [extracellular space] + L-tryptophan_C11H12N2O2 [extracellular space] <-> L-tryptophan_C11H12N2O2 [cytosol] | several | - | TAT1 [YBR069C] | -
General amino acid permease AGP1 | H(+) [extracellular space] + L-alanine_C3H7NO2 [extracellular space] <-> L-alanine_C3H7NO2 [cytosol] | several | - | AGP1 [YCL025C] | -
Dicarboxylic amino acid permease | H(+) [extracellular space] + L-alanine_C3H7NO2 [extracellular space] <-> L-alanine_C3H7NO2 [cytosol] | several | - | DIP5 [YPL265W] | -
Tryptophan permease | H(+) [extracellular space] + L-alanine_C3H7NO2 [extracellular space] <-> L-alanine_C3H7NO2 [cytosol] | several | - | TAT2 [YOL020W] | -
General amino-acid permease GAP1 | H(+) [extracellular space] + L-alanine_C3H7NO2 [extracellular space] <-> L-alanine_C3H7NO2 [cytosol] | several | - | GAP1 [YKR039W] | -
Proline-specific permease | H(+) [extracellular space] + L-alanine_C3H7NO2 [extracellular space] <-> L-alanine_C3H7NO2 [cytosol] | several | - | PUT4 [YOR348C] | -
Leu/Val/Ile amino-acid permease | H(+) [extracellular space] + L-valine_C5H11NO2 [extracellular space] <-> L-valine_C5H11NO2 [cytosol] | several | - | BAP2 [YBR068C] | -
Valine/tyrosine/tryptophan amino-acid permease | H(+) [extracellular space] + L-valine_C5H11NO2 [extracellular space] <-> L-valine_C5H11NO2 [cytosol] | several | - | TAT1 [YBR069C] | -
General amino acid permease AGP1 | H(+) [extracellular space] + L-valine_C5H11NO2 [extracellular space] <-> L-valine_C5H11NO2 [cytosol] | several | - | AGP1 [YCL025C] | -
General amino-acid permease GAP1 | H(+) [extracellular space] + L-valine_C5H11NO2 [extracellular space] <-> L-valine_C5H11NO2 [cytosol] | several | - | GAP1 [YKR039W] | -
Valine amino-acid permease | H(+) [extracellular space] + L-valine_C5H11NO2 [extracellular space] <-> L-valine_C5H11NO2 [cytosol] | several | - | BAP3 [YDR046C] | -
Transport of riboflavin, extracellular | riboflavin_C17H20N4O6 [extracellular space] + H(+) [extracellular space] -> riboflavin_C17H20N4O6 [cytosol] | several | - | - | -
Leu/Val/Ile amino-acid permease | H(+) [extracellular space] + L-tyrosine_C9H11NO3 [extracellular space] <-> L-tyrosine_C9H11NO3 [cytosol] | several | - | BAP2 [YBR068C] | -
Valine/tyrosine/tryptophan amino-acid permease | H(+) [extracellular space] + L-tyrosine_C9H11NO3 [extracellular space] <-> L-tyrosine_C9H11NO3 [cytosol] | several | - | TAT1 [YBR069C] | -
General amino acid permease AGP1 | H(+) [extracellular space] + L-tyrosine_C9H11NO3 [extracellular space] <-> L-tyrosine_C9H11NO3 [cytosol] | several | - | AGP1 [YCL025C] | -
General amino-acid permease GAP1 | H(+) [extracellular space] + L-tyrosine_C9H11NO3 [extracellular space] <-> L-tyrosine_C9H11NO3 [cytosol] | several | - | GAP1 [YKR039W] | -
Tryptophan permease | H(+) [extracellular space] + L-tyrosine_C9H11NO3 [extracellular space] <-> L-tyrosine_C9H11NO3 [cytosol] | several | - | TAT2 [YOL020W] | -
Valine amino-acid permease | H(+) [extracellular space] + L-tyrosine_C9H11NO3 [extracellular space] <-> L-tyrosine_C9H11NO3 [cytosol] | several | - | BAP3 [YDR046C] | -
Valine/tyrosine/tryptophan amino-acid permease | H(+) [extracellular space] + L-tyrosine_C9H11NO3 [extracellular space] <-> L-tyrosine_C9H11NO3 [cytosol] | several | - | TAT1 [YBR069C] | -
Transport of succinate, extracellular | H(+) [extracellular space] + succinate_C4H6O4 [extracellular space] <-> succinate_C4H6O4 [cytosol] | several | - | - | -
High-affinity hexose transporter HXT6 | alpha-D-mannose_C6H12O6 [extracellular space] -> alpha-D-mannose_C6H12O6 [cytosol] | several | - | HXT7 [YDR342C] | -
High-affinity hexose transporter HXT6 | alpha-D-glucose_C6H12O6 [extracellular space] -> alpha-D-glucose_C6H12O6 [cytosol] | several | - | HXT7 [YDR342C] | -
High-affinity hexose transporter HXT6 | D-fructose_C6H12O6 [extracellular space] -> D-fructose_C6H12O6 [cytosol] | several | - | HXT7 [YDR342C] | -
Transport of carbon dioxide, extracellular | CO2_CO2 [extracellular space] <-> CO2_CO2 [cytosol] | several | - | - | -
Transport of ethanol, extracellular | ethanol_C2H6O [extracellular space] <-> ethanol_C2H6O [cytosol] | several | - | - | -
Transport of dicarboxylates, extracellular | H(+) [extracellular space] + fumarate_C4H4O4 [extracellular space] <-> fumarate_C4H4O4 [cytosol] | several | - | - | -
Purine-cytosine permease FCY2 | H(+) [extracellular space] + cytosine_C4H5N3O [extracellular space] -> cytosine_C4H5N3O [cytosol] | several | - | FCY2 [YER056C] | -

Subsystem: Transport, extracellular